One subsystem of Gut microbiome atlas model msp_0633, a genome-scale metabolic model of Klebsiella michiganensis 1 (metagenomic species pangenome msp_0633): 11 reactions.
The model file names no subsystems; reactions are grouped by the subsystem or pathway that their identifiers have in BiGG, VMH, KEGG or MetaCyc, so a group may be only a fragment of its pathway.

- NH3 + Doxifluridine → H2O + H+ + 5'-Deoxy-5-fluorocytidine in the cytosol. 5'-deoxy-5-fluorocytidine aminohydrolase (EC 3.5.4.5), no gene assigned.
- H2O + 2 H+ + 2-Fluoro-3-ureidopropionic acid → CO2 + NH3 + alpha-Fluoro-beta-alanine in the cytosol. alpha-fluoro-beta-ureidopropionic acid amidohydrolase (EC 3.5.1.6), no gene assigned.
- Ribose 1-phosphate + 5-FU ⇌ Phosphate + H+ + 5-Fluorouridine in the cytosol. 5-fluorouridine:phosphate alpha-D-ribosyltransferase (EC 2.4.2.3), no gene assigned.
- ATP + 5-Fluorouridine ⇌ ADP + 5-Fluorouridine monophosphate in the cytosol. ATP:5-fluorouridine 5'-phosphotransferase (EC 2.7.1.48), no gene assigned.
- PRPP + 5-FU → PPi + 5-Fluorouridine monophosphate in the cytosol. 5-fluorouridine monophosphate:diphosphate (EC 2.4.2.10), no gene assigned.
- ATP + Floxuridine → ADP + 5-Fluorodeoxyuridine monophosphate in the cytosol. ATP:5-fluorodeoxyuridine 5'-phosphotransferase (EC 2.7.1.21), no gene assigned.
- PRPP + Mercaptopurine ⇌ PPi + 6-Thioinosine 5'-monophosphate in the cytosol. 6-thioinosine 5'-monophosphate:diphosphate (EC 2.4.2.8), no gene assigned.
- H2O + NAD + 6-Thioinosine 5'-monophosphate ⇌ NADH + H+ + 6-Thioxanthine 5'-monophosphate in the cytosol. 6-thioinosine 5'-monophosphate:NAD+ oxidoreductase (EC 1.1.1.205), no gene assigned.
- PRPP + 6-Methylmercaptopurine → PPi + 6-Methylthioinosine-5'-monophosphate in the cytosol. 6-methylthiopurine 5'-monophosphate ribonucleotide:diphosphate (EC 2.4.2.8), no gene assigned.
- PRPP + Thioguanine ⇌ PPi + 6-Thioguanosine monophosphate in the cytosol. 6-thioguanosine monophosphate:diphosphate (EC 2.4.2.8), no gene assigned.
- PPi + AMP + L-Glutamate + H+ + 6-Thioguanosine monophosphate → H2O + ATP + L-Glutamine + 6-Thioxanthine 5'-monophosphate in the cytosol. 6-thioxanthine 5'-monophosphate:L-glutamine amido-ligase (EC 6.3.5.2), no gene assigned.

Subsystem: Drug metabolism - other enzymes